TCA cycle in an organism or community that the file does not name
Subsystem of SRR9275060.asm1 (Gibbons-Lab/2021_microbiome_course_data), a genome-scale metabolic model of an organism or community that the file does not name. It holds 4 reactions and 9 genes.
The model file names no subsystems; reactions are grouped by the subsystem or pathway that their identifiers have in BiGG, VMH, KEGG or MetaCyc, so a group may be only a fragment of its pathway.

reaction | equation | compartment | EC | gene rule | PMID
FRD5 | Fumarate + Menaquinol 6 → Menaquinone 6 + Succinate | cytosol | 1.3.99.1 | k141_99_230 | -
OOR3r: 2-oxoglutarate synthase (rev) | 2-Oxoglutarate + CoA + Oxidized ferredoxin → H+ + CO2 + Reduced ferredoxin + Succinyl-CoA | cytosol | 1.2.7.3 | k141_99_98 and k141_99_99 | -
PC: Pyruvate carboxylase | ATP + Bicarbonate + Pyruvate → ADP + H+ + Oxaloacetate + Phosphate | cytosol | 6.4.1.1 | k141_111_31 or k141_144_2 or k141_6_9 or (k141_111_31 and k141_144_3) or (k141_111_31 and k141_159_1) | -
PDHcr: Pyruvate dehydrogenase (dihydrolipoamide dehydrogenase) reversible | Dihydrolipoamide + NAD+ → H+ + Lipoamide + NADH | cytosol | 1.8.1.4 | k141_99_225 | -